Pathway: Acarbose and validamycin biosynthesis - Streptococcus pyogenes Alab49 (serotype M53)
KEGG pathway stz00525
Organism: Streptococcus pyogenes Alab49 (serotype M53) (Prokaryotes > Bacteria > Bacilli > Streptococcus)
Projected from a reference pathway through KEGG orthologs, so not all of it need apply to this organism.
Class: Metabolism > Biosynthesis of other secondary metabolites

Reactions
  D-Glucose 1-phosphate => dTDP-glucose. dTTP + D-Glucose 1-phosphate <=> Diphosphate + dTDP-glucose (R02328, EC 2.7.7.24). Catalysed by glucose-1-phosphate thymidylyltransferase: rfbA (SPYALAB49_000763).
  dTDP-glucose => dTDP-4-oxo-6-deoxy-D-glucose. dTDP-glucose <=> dTDP-4-oxo-6-deoxy-D-glucose + H2O (R06513, EC 4.2.1.46). Catalysed by dTDP-glucose 4,6-dehydratase: rfbB (SPYALAB49_000765).

Compounds on the reference map, across all species
D-Glucose 1-phosphate; dTDP-glucose; dTDP-4-amino-4,6-dideoxy-D-glucose; Acarbose; dTDP-4-oxo-6-deoxy-D-glucose; Validamycin A; 2-epi-5-epi-Valiolone; 2-epi-5-epi-Valiolone 7-phosphate; 5-epi-Valiolone 7-phosphate; 5-epi-Valiolone; 2-Keto-5-epi-valiolone; Valienone; Valienone 7-phosphate; Salbostatin; Cetoniacytone A; Validoxylamine A; alpha-D-Sedoheptulopyranose 7-phosphate; Acarbose 7IV-phosphate; 5-epi-Valiolol 7-phosphate; 1-epi-Valienol 7-phosphate; 1,7-Diphospho-1-epi-valienol; NDP-1-epi-valienol 7-phosphate; dTDP-acarviose-7-phosphate; 1-epi-Valienol 1-phosphate; NDP-1-epi-valienol; Salbostatin 6'-phosphate; Validamine 7-phosphate; Validone 7-phosphate; Validoxylamine A 7'-phosphate; 2-Amino-5-epi-valiolone; 2-Aminovalienone; Cetoniacytone B; Validamycin B; Valienol 1-phosphate; GDP-valienol; Valienol 7-phosphate

Related pathways
  Pentose phosphate pathway; Amino sugar and nucleotide sugar metabolism
